One subsystem of SRR9220042.asm1 (Gibbons-Lab/2021_microbiome_course_data), a genome-scale metabolic model of an organism or community that the file does not name: 3 reactions and 2 genes.
The model file names no subsystems; reactions are grouped by the subsystem or pathway that their identifiers have in BiGG, VMH, KEGG or MetaCyc, so a group may be only a fragment of its pathway.

reaction | equation | compartment | EC | gene rule | PMID
Inorganic diphosphatase | H2O + Diphosphate => 2 Phosphate + H+ | cytosol | - | k141_273_25 | -
Polyphosphate utilization  GDP dependent | 47 GDP + Polyphosphate 50 => 47 GTP + Inorganic triphosphate | cytosol | - | k141_135_44 | -
Polyphosphate kinase  PolyP synthesis | 47 ATP + Inorganic triphosphate <=> 47 ADP + Polyphosphate 50 | cytosol | - | k141_135_44 | -

Genes: k141_273_25, k141_135_44

Subsystem: Inorganic polyphosphates metabolism